# Cardiolipin Biosynthesis CL(20:2(11Z,14Z)/20:2(11Z,14Z)/22:6(4Z,7Z,10Z,13Z,16Z,19Z)/22:5(7Z,10Z,13Z,16Z,19Z)) (SMP0712958)

Organism: Rattus norvegicus
Category: Metabolite Pathway / Metabolic

## Description
Cardiolipin (CL) is an important component of the inner mitochondrial membrane where it constitutes about 20% of the total lipid composition. It is essential for the optimal function of numerous enzymes that are involved in mitochondrial energy metabolism (Wikipedia). Cardiolipin biosynthesis occurs mainly in the mitochondria, but there also exists an alternative synthesis route for CDP-diacylglycerol that takes place in the endoplasmic reticulum. This second route may supplement this pathway. All membrane-localized enzymes are coloured dark green in the image. First, dihydroxyacetone phosphate (or glycerone phosphate) from glycolysis is used by the cytosolic enzyme glycerol-3-phosphate dehydrogenase [NAD(+)] to synthesize sn-glycerol 3-phosphate. Second, the mitochondrial outer membrane enzyme glycerol-3-phosphate acyltransferase esterifies an acyl-group to the sn-1 position of sn-glycerol 3-phosphate to form 1-acyl-sn-glycerol 3-phosphate (lysophosphatidic acid or LPA). Third, the enzyme 1-acyl-sn-glycerol-3-phosphate acyltransferase converts LPA into phosphatidic acid (PA or 1,2-diacyl-sn-glycerol 3-phosphate) by esterifying an acyl-group to the sn-2 position of the glycerol backbone. PA is then transferred to the inner mitochondrial membrane to continue cardiolipin synthesis. Fourth, magnesium-dependent phosphatidate cytidylyltransferase catalyzes the conversion of PA into CDP-diacylglycerol. Fifth, CDP-diacylglycerol--glycerol-3-phosphate 3-phosphatidyltransferase synthesizes phosphatidylglycerophosphate (PGP). Sixth, phosphatidylglycerophosphatase and protein-tyrosine phosphatase dephosphorylates PGP to form phosphatidylglycerol (PG). Last, cardiolipin synthase catalyzes the synthesis of cardiolipin by transferring a phosphatidyl group from a second CDP-diacylglycerol to PG. It requires a divalent metal cation cofactor.

## References
PMID 15057822, PMID 22673903, PMID 15489334, PMID 15632090